GCA_003479805.1 (dienerlab/2026_strain_course): erythritol biosynthesis I
Organism: an organism or community that the file does not name
5 reactions and 3 genes.

1. Ethanol:NADP+ oxidoreductase, EC 1.1.1.2
   NADP + Ethanol <-> H+ + NADPH + Acetaldehyde  (cytosol)
   Genes: QUHV01000003_1_113 or QUHV01000007_1_54 or QUHV01000015_1_38

2. Glycerol:NADP+ oxidoreductase, EC 1.1.1.2
   NADP + Glycerol <-> H+ + NADPH + D-Glyceraldehyde  (cytosol)
   Genes: QUHV01000003_1_113 or QUHV01000007_1_54 or QUHV01000015_1_38

3. (R)-Mevalonate:NADP+ oxidoreductase, EC 1.1.1.2
   NADPH + Mevaldate -> NADP + Mevalonic acid  (cytosol)
   Genes: QUHV01000003_1_113 or QUHV01000007_1_54 or QUHV01000015_1_38

4. indole-3-ethanol:NADP+ oxidoreductase, EC 1.1.1.2
   NADP + Tryptophol <-> H+ + NADPH + Indoleacetaldehyde  (cytosol)
   Genes: QUHV01000003_1_113 or QUHV01000007_1_54 or QUHV01000015_1_38

5. 6-Hydroxyhexanoate:NADP+ oxidoreductase, EC 1.1.1.2
   NADP + 6-Hydroxyhexanoate <-> H+ + NADPH + 6-Oxohexanoate  (cytosol)
   Genes: QUHV01000003_1_113 or QUHV01000007_1_54 or QUHV01000015_1_38